Fatty acid metabolism - Streptococcus pyogenes MGAS5005 (serotype M1)
KEGG pathway spz01212
Organism: Streptococcus pyogenes MGAS5005 (serotype M1) (Prokaryotes > Bacteria > Bacilli > Streptococcus)
The steps and any description are KEGG's general ones. This genome's genes are matched to them by orthology.
Class: Pathway map

## Fatty acid biosynthesis, elongation (module M00083, complete in this genome)
(1) Acetyl-[acyl-carrier protein] + Malonyl-[acyl-carrier protein] => Acetoacetyl-[acp]. Acetyl-[acyl-carrier protein] + Malonyl-[acyl-carrier protein] <=> Acetoacetyl-[acp] + CO2 + Acyl-carrier protein (R04355, EC 2.3.1.179). Catalysed by 3-oxoacyl-[acyl-carrier-protein] synthase II: fabF (M5005_Spy1489).
(2) Acetoacetyl-[acp] => (3R)-3-Hydroxybutanoyl-[acyl-carrier protein]. (3R)-3-Hydroxybutanoyl-[acyl-carrier protein] + NADP+ <=> Acetoacetyl-[acp] + NADPH + H+ (R04533, EC 1.1.1.100). Catalysed by 3-oxoacyl-[acyl-carrier protein] reductase: M5005_Spy0359, M5005_Spy1490.
(3) (3R)-3-Hydroxybutanoyl-[acyl-carrier protein] => But-2-enoyl-[acyl-carrier protein]. (3R)-3-Hydroxybutanoyl-[acyl-carrier protein] <=> But-2-enoyl-[acyl-carrier protein] + H2O (R04428, EC 4.2.1.59). Catalysed by 3-hydroxyacyl-[acyl-carrier-protein] dehydratase: fabZ (M5005_Spy1487).
(4) But-2-enoyl-[acyl-carrier protein] => Butyryl-[acp]. Butyryl-[acp] + NAD+ <=> But-2-enoyl-[acyl-carrier protein] + NADH + H+ (R04429, EC 1.3.1.9). Catalysed by enoyl-[acyl-carrier protein] reductase II: fabK (M5005_Spy1492).
(5) Butyryl-[acp] + Malonyl-[acyl-carrier protein] => 3-Oxohexanoyl-[acp]. Butyryl-[acp] + Malonyl-[acyl-carrier protein] <=> 3-Oxohexanoyl-[acp] + CO2 + Acyl-carrier protein (R04952, EC 2.3.1.179). Catalysed by 3-oxoacyl-[acyl-carrier-protein] synthase II: fabF.
(6) 3-Oxohexanoyl-[acp] => (3R)-3-Hydroxyhexanoyl-[acyl-carrier protein]. (3R)-3-Hydroxyhexanoyl-[acyl-carrier protein] + NADP+ <=> 3-Oxohexanoyl-[acp] + NADPH + H+ (R04953, EC 1.1.1.100). Catalysed by 3-oxoacyl-[acyl-carrier protein] reductase: M5005_Spy0359, M5005_Spy1490.
(7) (3R)-3-Hydroxyhexanoyl-[acyl-carrier protein] => trans-Hex-2-enoyl-[acp]. (3R)-3-Hydroxyhexanoyl-[acyl-carrier protein] <=> trans-Hex-2-enoyl-[acp] + H2O (R04954, EC 4.2.1.59). Catalysed by 3-hydroxyacyl-[acyl-carrier-protein] dehydratase: fabZ.
(8) trans-Hex-2-enoyl-[acp] => Hexanoyl-[acp]. Hexanoyl-[acp] + NAD+ <=> trans-Hex-2-enoyl-[acp] + NADH + H+ (R04955, EC 1.3.1.9). Catalysed by enoyl-[acyl-carrier protein] reductase II: fabK.
(9) Hexanoyl-[acp] + Malonyl-[acyl-carrier protein] => 3-Oxooctanoyl-[acp]. Hexanoyl-[acp] + Malonyl-[acyl-carrier protein] <=> 3-Oxooctanoyl-[acp] + CO2 + Acyl-carrier protein (R04957, EC 2.3.1.179). Catalysed by 3-oxoacyl-[acyl-carrier-protein] synthase II: fabF.
(10) 3-Oxooctanoyl-[acp] => (3R)-3-Hydroxyoctanoyl-[acyl-carrier protein]. (3R)-3-Hydroxyoctanoyl-[acyl-carrier protein] + NADP+ <=> 3-Oxooctanoyl-[acp] + NADPH + H+ (R04536, EC 1.1.1.100). Catalysed by 3-oxoacyl-[acyl-carrier protein] reductase: M5005_Spy0359, M5005_Spy1490.
(11) (3R)-3-Hydroxyoctanoyl-[acyl-carrier protein] => trans-Oct-2-enoyl-[acp]. (3R)-3-Hydroxyoctanoyl-[acyl-carrier protein] <=> trans-Oct-2-enoyl-[acp] + H2O (R04537, EC 4.2.1.59). Catalysed by 3-hydroxyacyl-[acyl-carrier-protein] dehydratase: fabZ.
(12) trans-Oct-2-enoyl-[acp] => Octanoyl-[acp]. Octanoyl-[acp] + NAD+ <=> trans-Oct-2-enoyl-[acp] + NADH + H+ (R04958, EC 1.3.1.9). Catalysed by enoyl-[acyl-carrier protein] reductase II: fabK.
(13) Octanoyl-[acp] + Malonyl-[acyl-carrier protein] => 3-Oxodecanoyl-[acp]. Octanoyl-[acp] + Malonyl-[acyl-carrier protein] <=> 3-Oxodecanoyl-[acp] + CO2 + Acyl-carrier protein (R04960, EC 2.3.1.179). Catalysed by 3-oxoacyl-[acyl-carrier-protein] synthase II: fabF.
(14) 3-Oxodecanoyl-[acp] => (3R)-3-Hydroxydecanoyl-[acyl-carrier protein]. (3R)-3-Hydroxydecanoyl-[acyl-carrier protein] + NADP+ <=> 3-Oxodecanoyl-[acp] + NADPH (R04534, EC 1.1.1.100). Catalysed by 3-oxoacyl-[acyl-carrier protein] reductase: M5005_Spy0359, M5005_Spy1490.
(15) (3R)-3-Hydroxydecanoyl-[acyl-carrier protein] => trans-Dec-2-enoyl-[acp]. (3R)-3-Hydroxydecanoyl-[acyl-carrier protein] <=> trans-Dec-2-enoyl-[acp] + H2O (R04535, EC 4.2.1.59). Catalysed by 3-hydroxyacyl-[acyl-carrier-protein] dehydratase: fabZ.
(16) trans-Dec-2-enoyl-[acp] => Decanoyl-[acp]. Decanoyl-[acp] + NAD+ <=> trans-Dec-2-enoyl-[acp] + NADH + H+ (R04961, EC 1.3.1.9). Catalysed by enoyl-[acyl-carrier protein] reductase II: fabK.
(17) Decanoyl-[acp] + Malonyl-[acyl-carrier protein] => 3-Oxododecanoyl-[acp]. Decanoyl-[acp] + Malonyl-[acyl-carrier protein] <=> 3-Oxododecanoyl-[acp] + CO2 + Acyl-carrier protein (R04963, EC 2.3.1.179). Catalysed by 3-oxoacyl-[acyl-carrier-protein] synthase II: fabF.
(18) 3-Oxododecanoyl-[acp] => (3R)-3-Hydroxydodecanoyl-[acyl-carrier protein]. (3R)-3-Hydroxydodecanoyl-[acyl-carrier protein] + NADP+ <=> 3-Oxododecanoyl-[acp] + NADPH + H+ (R04964, EC 1.1.1.100). Catalysed by 3-oxoacyl-[acyl-carrier protein] reductase: M5005_Spy0359, M5005_Spy1490.
(19) (3R)-3-Hydroxydodecanoyl-[acyl-carrier protein] => trans-Dodec-2-enoyl-[acp]. (3R)-3-Hydroxydodecanoyl-[acyl-carrier protein] <=> trans-Dodec-2-enoyl-[acp] + H2O (R04965, EC 4.2.1.59). Catalysed by 3-hydroxyacyl-[acyl-carrier-protein] dehydratase: fabZ.
(20) trans-Dodec-2-enoyl-[acp] => Dodecanoyl-[acyl-carrier protein]. Dodecanoyl-[acyl-carrier protein] + NAD+ <=> trans-Dodec-2-enoyl-[acp] + NADH + H+ (R04724, EC 1.3.1.9). Catalysed by enoyl-[acyl-carrier protein] reductase II: fabK.
(21) Dodecanoyl-[acyl-carrier protein] + Malonyl-[acyl-carrier protein] => 3-Oxotetradecanoyl-[acp]. Dodecanoyl-[acyl-carrier protein] + Malonyl-[acyl-carrier protein] <=> 3-Oxotetradecanoyl-[acp] + CO2 + Acyl-carrier protein (R04726, EC 2.3.1.179). Catalysed by 3-oxoacyl-[acyl-carrier-protein] synthase II: fabF.
(22) 3-Oxotetradecanoyl-[acp] => (3R)-3-Hydroxytetradecanoyl-[acyl-carrier protein]. (3R)-3-Hydroxytetradecanoyl-[acyl-carrier protein] + NADP+ <=> 3-Oxotetradecanoyl-[acp] + NADPH + H+ (R04566, EC 1.1.1.100). Catalysed by 3-oxoacyl-[acyl-carrier protein] reductase: M5005_Spy0359, M5005_Spy1490.
(23) (3R)-3-Hydroxytetradecanoyl-[acyl-carrier protein] => trans-Tetradec-2-enoyl-[acp]. (3R)-3-Hydroxytetradecanoyl-[acyl-carrier protein] <=> trans-Tetradec-2-enoyl-[acp] + H2O (R04568, EC 4.2.1.59). Catalysed by 3-hydroxyacyl-[acyl-carrier-protein] dehydratase: fabZ.
(24) trans-Tetradec-2-enoyl-[acp] => Tetradecanoyl-[acp]. Tetradecanoyl-[acp] + NAD+ <=> trans-Tetradec-2-enoyl-[acp] + NADH + H+ (R04966, EC 1.3.1.9). Catalysed by enoyl-[acyl-carrier protein] reductase II: fabK.
(25) Tetradecanoyl-[acp] + Malonyl-[acyl-carrier protein] => 3-Oxohexadecanoyl-[acp]. Tetradecanoyl-[acp] + Malonyl-[acyl-carrier protein] <=> 3-Oxohexadecanoyl-[acp] + CO2 + Acyl-carrier protein (R04968, EC 2.3.1.179). Catalysed by 3-oxoacyl-[acyl-carrier-protein] synthase II: fabF.
(26) 3-Oxohexadecanoyl-[acp] => (3R)-3-Hydroxypalmitoyl-[acyl-carrier protein]. (3R)-3-Hydroxypalmitoyl-[acyl-carrier protein] + NADP+ <=> 3-Oxohexadecanoyl-[acp] + NADPH + H+ (R04543, EC 1.1.1.100). Catalysed by 3-oxoacyl-[acyl-carrier protein] reductase: M5005_Spy0359, M5005_Spy1490.
(27) (3R)-3-Hydroxypalmitoyl-[acyl-carrier protein] => trans-Hexadec-2-enoyl-[acp]. (3R)-3-Hydroxypalmitoyl-[acyl-carrier protein] <=> trans-Hexadec-2-enoyl-[acp] + H2O (R04544, EC 4.2.1.59). Catalysed by 3-hydroxyacyl-[acyl-carrier-protein] dehydratase: fabZ.
(28) trans-Hexadec-2-enoyl-[acp] => Hexadecanoyl-[acp]. Hexadecanoyl-[acp] + NAD+ <=> trans-Hexadec-2-enoyl-[acp] + NADH + H+ (R04969, EC 1.3.1.9). Catalysed by enoyl-[acyl-carrier protein] reductase II: fabK.

## Fatty acid biosynthesis, initiation (module M00082, complete in this genome)
(1) Acetyl-CoA => Malonyl-CoA. ATP + Acetyl-CoA + HCO3- <=> ADP + Orthophosphate + Malonyl-CoA (R00742, EC 6.4.1.2). Catalysed by acetyl-CoA carboxylase, biotin carboxylase subunit: accC (M5005_Spy1486); acetyl-CoA carboxylase carboxyl transferase subunit alpha: accD (M5005_Spy1484); acetyl-CoA carboxylase carboxyl transferase subunit beta: accA (M5005_Spy1485); acetyl-CoA carboxylase biotin carboxyl carrier protein: accB (M5005_Spy1488).
(2) Malonyl-CoA => Malonyl-[acyl-carrier protein]. Malonyl-CoA + Acyl-carrier protein <=> CoA + Malonyl-[acyl-carrier protein] (R01626, EC 2.3.1.39). Catalysed by [acyl-carrier-protein] S-malonyltransferase: fabD (M5005_Spy1491).
(3) From the substrate of step 1: Acetyl-CoA => Acetyl-[acyl-carrier protein]. Reaction R01624. No gene is listed for this step.
(4) Acetyl-[acyl-carrier protein] + Malonyl-[acyl-carrier protein] => Acetoacetyl-[acp]. Reaction R04355 (fabF), as in step 1 of module M00083.
* Alternative to steps 3-4: Acetyl-CoA + Malonyl-[acyl-carrier protein] => Acetoacetyl-[acp]. Acetyl-CoA + Malonyl-[acyl-carrier protein] <=> Acetoacetyl-[acp] + CoA + CO2 (R10707, EC 2.3.1.180). Catalysed by 3-oxoacyl-[acyl-carrier-protein] synthase III: fabH (M5005_Spy1494).

## Further reactions
* 3-Oxohexanoyl-CoA <=> Butanoyl-CoA + Acetyl-CoA. Acetyl-CoA + Butanoyl-CoA <=> CoA + 3-Oxohexanoyl-CoA (R01177, EC 2.3.1.9). Catalysed by acetyl-CoA C-acetyltransferase: M5005_Spy0119, M5005_Spy0432, atoB (M5005_Spy1344).
* Acetoacetyl-CoA <=> Acetyl-CoA. 2 Acetyl-CoA <=> CoA + Acetoacetyl-CoA (R00238, EC 2.3.1.9). Catalysed by acetyl-CoA C-acetyltransferase: M5005_Spy0119, M5005_Spy0432, atoB.
* Hexadecanoic acid => Palmitoyl-CoA. ATP + Hexadecanoic acid + CoA <=> AMP + Palmitoyl-CoA + Diphosphate (R01280, EC 6.2.1.3). Catalysed by long-chain-fatty-acid---CoA ligase: M5005_Spy0433.
* Hexadecanoyl-[acp] => 3-Oxostearoyl-[acp]. Hexadecanoyl-[acp] + Malonyl-[acyl-carrier protein] <=> 3-Oxostearoyl-[acp] + Acyl-carrier protein + CO2 (R07762, EC 2.3.1.179). Catalysed by 3-oxoacyl-[acyl-carrier-protein] synthase II: fabF.
* 3-Oxostearoyl-[acp] => (3R)-3-Hydroxyoctadecanoyl-[acyl-carrier protein]. 3-Oxostearoyl-[acp] + NADPH + H+ <=> (3R)-3-Hydroxyoctadecanoyl-[acyl-carrier protein] + NADP+ (R07763, EC 1.1.1.100). Catalysed by 3-oxoacyl-[acyl-carrier protein] reductase: M5005_Spy0359, M5005_Spy1490.
* (3R)-3-Hydroxyoctadecanoyl-[acyl-carrier protein] => (2E)-Octadecenoyl-[acp]. (3R)-3-Hydroxyoctadecanoyl-[acyl-carrier protein] <=> (2E)-Octadecenoyl-[acp] + H2O (R07764, EC 2.3.1.-, 4.2.1.-). Catalysed by 3-hydroxyacyl-[acyl-carrier-protein] dehydratase: fabZ.
* (2E)-Octadecenoyl-[acp] => Octadecanoyl-[acyl-carrier protein]. (2E)-Octadecenoyl-[acp] + NADH + H+ <=> Octadecanoyl-[acyl-carrier protein] + NAD+ (R07765, EC 1.3.1.9). Catalysed by enoyl-[acyl-carrier protein] reductase II: fabK.

## Modules complete in this genome
* beta-Oxidation, acyl-CoA synthesis (M00086)
* Fatty acid biosynthesis, initiation (M00082)
* Fatty acid biosynthesis, elongation (M00083)
